Path2Models BMID000000141263: Aminobenzoate degradation
Organism: Yersinia pestis (strain D182038)
4 reactions and 5 genes.
The model assigns no subsystems; reactions are grouped by the KEGG pathway of their KEGG reaction, so a group may be only a fragment of its pathway. Arrows are two-way because the pipeline did not curate directions.

- H2O + crotonoyl-CoA(4-) <=> (S)-3-hydroxybutanoyl-CoA(4-) in the intracellular. (S)-3-Hydroxybutanoyl-CoA hydro-lyase (EC 4.2.1.-, 4.2.1.116, 4.2.1.17, 4.2.1.55), encoded by YPD8_2537 or YPD8_3316.
- H2O + 4-nitrophenyl phosphate <=> H(+) + 4-nitrophenolate + phosphate in the intracellular. 4-Nitrophenyl phosphate phosphohydrolase (EC 3.1.3.1, 3.1.3.2, 3.1.3.41), encoded by YPD8_1404 or YPD8_2084.
- 3 H(+) + NADH(2-) + anthranilate + dioxygen <=> CO(2) + NH4(+) + catechol + NAD(+) in the intracellular. Anthranilate,NADH:oxygen oxidoreductase (1,2-hydroxylating, deaminating, decarboxylating) (EC 1.14.12.1), encoded by YPD8_0750.
- 3 H(+) + anthranilate + dioxygen + NADPH <=> CO(2) + NH4(+) + catechol + NADP(+) in the intracellular. Anthranilate,NADPH:oxygen oxidoreductase (1,2-hydroxylating, deaminating, decarboxylating) (EC 1.14.12.1), encoded by YPD8_0750.

Genes: YPD8_2537, YPD8_3316, YPD8_1404, YPD8_2084, YPD8_0750